One subsystem of Path2Models BMID000000141718, a genome-scale metabolic model of Rhizobium meliloti (strain 1021): 1 reaction and 1 gene.
The model assigns no subsystems; reactions are grouped by the KEGG pathway of their KEGG reaction, so a group may be only a fragment of its pathway. Arrows are two-way because the pipeline did not curate directions.

1. delta2-isopentenyl-diphosphate:tRNA isopentenyltransferase, EC 2.5.1.75, 2.5.1.8
   Dimethylallyl diphosphate + polynucleotide <=> diphosphate(3-) + tRNA containing 6-isopentenyladenosine  (intracellular)
   Genes: SMc01435

Subsystem: Zeatin biosynthesis